Cardiolipin Biosynthesis CL(i-13:0/16:0/16:0/i-24:0) (SMP0315342)

Organism: Mus musculus
Category: Metabolite Pathway / Metabolic

Description
Cardiolipin (CL) is an important component of the inner mitochondrial membrane where it constitutes about 20% of the total lipid composition. It is essential for the optimal function of numerous enzymes that are involved in mitochondrial energy metabolism (Wikipedia). Cardiolipin biosynthesis occurs mainly in the mitochondria, but there also exists an alternative synthesis route for CDP-diacylglycerol that takes place in the endoplasmic reticulum. This second route may supplement this pathway. All membrane-localized enzymes are coloured dark green in the image. First, dihydroxyacetone phosphate (or glycerone phosphate) from glycolysis is used by the cytosolic enzyme glycerol-3-phosphate dehydrogenase [NAD(+)] to synthesize sn-glycerol 3-phosphate. Second, the mitochondrial outer membrane enzyme glycerol-3-phosphate acyltransferase esterifies an acyl-group to the sn-1 position of sn-glycerol 3-phosphate to form 1-acyl-sn-glycerol 3-phosphate (lysophosphatidic acid or LPA). Third, the enzyme 1-acyl-sn-glycerol-3-phosphate acyltransferase converts LPA into phosphatidic acid (PA or 1,2-diacyl-sn-glycerol 3-phosphate) by esterifying an acyl-group to the sn-2 position of the glycerol backbone. PA is then transferred to the inner mitochondrial membrane to continue cardiolipin synthesis. Fourth, magnesium-dependent phosphatidate cytidylyltransferase catalyzes the conversion of PA into CDP-diacylglycerol. Fifth, CDP-diacylglycerol--glycerol-3-phosphate 3-phosphatidyltransferase synthesizes phosphatidylglycerophosphate (PGP). Sixth, phosphatidylglycerophosphatase and protein-tyrosine phosphatase dephosphorylates PGP to form phosphatidylglycerol (PG). Last, cardiolipin synthase catalyzes the synthesis of cardiolipin by transferring a phosphatidyl group from a second CDP-diacylglycerol to PG. It requires a divalent metal cation cofactor.

References
PMID 3027100, PMID 3755721, PMID 3015943, PMID 1721057, PMID 16682971, PMID 16141072